One subsystem of AGORA2 Enterococcus faecalis D32, a genome-scale metabolic model of Enterococcus faecalis D32, version 2.01: 19 reactions and 30 genes.

1. Methyltransferase, EC 2.1.1.-
   5 Methyltetrahydropteroyltri L glutamate + S-Adenosyl-L-homocysteine + H+ <-> S-Adenosyl-L-methionine + Tetrahydropteroyltri L glutamate  (cytosol)
   Genes: WP_002355260.1

2. S-adenosyl-L-methionine:S-adenosyl-L-methionine 3-amino-3-carboxypropyltransferase
   3 S-Adenosyl-L-methionine <-> 3 5-Methylthioadenosine + 4 H+ + Nicotianamine  (cytosol)
   Genes: EFD32_RS06950

3. Adenosylhomocysteinase, EC 3.3.1.1
   S-Adenosyl-L-homocysteine + H2O <-> Adenosine + L-homocysteine  (cytosol)
   Genes: WP_002360970.1 or EFD32_RS13795

4. Cystathionine Beta-Synthase, EC 4.2.1.22
   L-homocysteine + L-serine -> L-cystathionine + H2O  (cytosol)
   Genes: 1206105.3.1340_5.peg or 1206105.3.231_8.peg

5. Cystathionine G-Lyase, EC 4.4.1.1
   L-cystathionine + H2O -> 2-Oxobutanoate + L-cysteine + Ammonium  (cytosol)
   Genes: EFD32_RS01295

6. O-succinylhomoserine lyase (elimination), reversible, EC 4.2.99.9
   H2O + O-Succinyl-L-homoserine <-> 2-Oxobutanoate + H+ + Ammonium + Succinate  (cytosol)
   Genes: WP_002358342.1 or WP_002393683.1

7. O-succinylhomoserine lyase reversible, EC 4.2.99.9
   L-cysteine + O-Succinyl-L-homoserine <-> L-cystathionine + H+ + Succinate  (cytosol)
   Genes: WP_002393683.1 or WP_002358342.1

8. cystathionine b-lyase, EC 4.4.1.8
   L-cystathionine + H2O -> L-homocysteine + Ammonium + Pyruvate  (cytosol)
   Genes: 1206105.3.2529_18.peg or 1206105.3.2873_18.peg

9. 3-sulfolactate bisulfite-lyase
   3-Sulfolactate <-> H+ + Pyruvate + Sulfite  (cytosol)
   Genes: EFD32_RS05035 or WP_002358003.1

10. cysteine synthase (Thiosulfate), EC 2.5.1.47
   O-Acetyl-L-serine + Reduced thioredoxin + thiosulfate(2-) <-> Acetate + L-cysteine + H+ + Sulfite + Oxidized thioredoxin  (cytosol)
   Genes: EFD32_RS06950

11. Cysteine Desulfhydrase, EC 4.4.1.1
   L-cysteine + H2O -> Hydrogen sulfide + Ammonium + Pyruvate  (cytosol)
   Genes: EFD32_RS01295 or (EFD32_RS14660 or EFD32_RS12930)

12. cysteine synthase, EC 2.5.1.47
   O-Acetyl-L-serine + Hydrogen sulfide -> Acetate + L-cysteine + H+  (cytosol)
   Genes: 1206105.3.1340_5.peg or 1206105.3.231_8.peg

13. L-methionine-S-oxide reductase, reversible, EC 1.8.4.13, 1.8.4.14
   L-Methionine Sulfoxide + Reduced thioredoxin <-> H2O + L-methionine + Oxidized thioredoxin  (cytosol)
   Genes: EFD32_RS07400

14. Methionine Adenosyltransferase, EC 2.5.1.6
   ATP + H2O + L-methionine -> S-Adenosyl-L-methionine + phosphate + Diphosphate  (cytosol)
   Genes: EFD32_RS03185

15. S-adenosylhomocysteine nucleosidase reversible, EC 3.2.2.9
   S-Adenosyl-L-homocysteine + H2O <-> Adenine + S-Ribosyl-L-homocysteine  (cytosol)
   Genes: EFD32_RS11940 and EFD32_RS11940

16. S-ribosylhomocysteine cleavage enzyme, EC 4.4.1.21
   S-Ribosyl-L-homocysteine -> 4,5-dihydroxy-2,3-pentanedione + L-homocysteine  (cytosol)
   Genes: EFD32_RS05220 or WP_002357960.1

17. 3-Mercaptolactate:NAD+ Oxidoreductase, EC 1.1.1.27
   3-Mercaptolactate + NAD+ <-> H+ + 3-mercaptopyruvate + NADH  (cytosol)
   Genes: WP_002356251.1 or EFD32_RS00990 or EFD32_RS02480 or WP_002358635.1

18. Serine acetyltransferase (EC 2.3.1.30)
   Acetyl-CoA + L-serine -> O-Acetyl-L-serine + CoA  (cytosol)
   Genes: 1206105.3.44_1.peg or 1206105.3.956_3.peg

19. L-Serine Ammonia-Lyase Ec:4.3.1.17
   L-serine -> Ammonium + Pyruvate  (cytosol)
   Genes: (EFD32_RS00460 or EFD32_RS12060) and (EFD32_RS00465 or EFD32_RS12065)

Subsystem: Methionine and cysteine metabolism